# Cardiolipin Biosynthesis CL(i-12:0/i-20:0/i-13:0/a-17:0) (SMP0053775, PW054683)

Organism: Homo sapiens
Category: Disease

## Reactions
1. NADH + Dihydroxyacetone phosphate + Hydrogen Ion => NAD + Glycerol 3-phosphate; catalysed by Glycerol-3-phosphate dehydrogenase [NAD(+)], cytoplasmic (GPD1)
2. Isododecanoyl-CoA + Glycerol 3-phosphate => Coenzyme A + LPA(i-12:0/0:0); catalysed by Glycerol-3-phosphate acyltransferase 1, mitochondrial (GPAM)
3. LPA(i-12:0/0:0) + Isoeicosanoyl-CoA => Coenzyme A + PA(i-12:0/i-20:0); catalysed by 1-acyl-sn-glycerol-3-phosphate acyltransferase epsilon (AGPAT5)
4. Cytidine triphosphate + PA(i-12:0/i-20:0) => CDP-DG(i-12:0/i-20:0) + Pyrophosphate; catalysed by Phosphatidate cytidylyltransferase 2 (CDS2); EC 2.7.7.41
5. CDP-DG(i-12:0/i-20:0) + Glycerol 3-phosphate => Cytidine monophosphate + PGP(i-12:0/i-20:0); catalysed by CDP-diacylglycerol--glycerol-3-phosphate 3-phosphatidyltransferase, mitochondrial (PGS1); EC 2.7.8.5
6. Water + PGP(i-12:0/i-20:0) => Phosphate + PG(i-12:0/i-20:0); catalysed by Phosphatidylglycerophosphatase and protein-tyrosine phosphatase 1 (PTPMT1)
7. CDP-DG(i-13:0/a-17:0) + PG(i-12:0/i-20:0) => Cytidine monophosphate + CL(i-12:0/i-20:0/i-13:0/a-17:0); catalysed by Cardiolipin synthase (CRLS1)

## Linked pathways
Glycolysis via Dihydroxyacetone phosphate

## Proteins
Phosphatidate cytidylyltransferase 2 (CDS2, O95674); Cardiolipin synthase (CRLS1, Q9UJA2); CDP-diacylglycerol--glycerol-3-phosphate 3-phosphatidyltransferase, mitochondrial (PGS1, Q32NB8); Glycerol-3-phosphate acyltransferase 1, mitochondrial (GPAM, Q9HCL2); Glycerol-3-phosphate dehydrogenase [NAD(+)], cytoplasmic (GPD1, P21695); Phosphatidylglycerophosphatase and protein-tyrosine phosphatase 1 (PTPMT1, Q8WUK0); 1-acyl-sn-glycerol-3-phosphate acyltransferase epsilon (AGPAT5, Q9NUQ2)

## Metabolites
CDP-DG(i-12:0/i-20:0); CDP-DG(i-13:0/a-17:0); CL(i-12:0/i-20:0/i-13:0/a-17:0); Coenzyme A; Cytidine monophosphate; Cytidine triphosphate; Dihydroxyacetone phosphate; Glycerol 3-phosphate; Hydrogen Ion; Isododecanoyl-CoA; Isoeicosanoyl-CoA; LPA(i-12:0/0:0); NAD; NADH; PA(i-12:0/i-20:0); PG(i-12:0/i-20:0); PGP(i-12:0/i-20:0); Phosphate; Pyrophosphate; Water

## Description
Cardiolipin (CL) is an important component of the inner mitochondrial membrane where it constitutes about 20% of the total lipid composition. It is essential for the optimal function of numerous enzymes that are involved in mitochondrial energy metabolism. (Wikipedia) Cardiolipin biosynthesis occurs mainly in the mitochondria, but there also exists an alternative synthesis route for CDP-diacylglycerol that takes place in the endoplasmic reticulum. This second route may supplement this pathway. All membrane-localized enzymes are coloured dark green in the image. First, dihydroxyacetone phosphate (or glycerone phosphate) from glycolysis is used by the cytosolic enzyme glycerol-3-phosphate dehydrogenase [NAD(+)] to synthesize sn-glycerol 3-phosphate. Second, the mitochondrial outer membrane enzyme glycerol-3-phosphate acyltransferase esterifies an acyl-group to the sn-1 position of sn-glycerol 3-phosphate to form 1-acyl-sn-glycerol 3-phosphate (lysophosphatidic acid or LPA). Third, the enzyme 1-acyl-sn-glycerol-3-phosphate acyltransferase converts LPA into phosphatidic acid (PA or 1,2-diacyl-sn-glycerol 3-phosphate) by esterifying an acyl-group to the sn-2 position of the glycerol backbone. PA is then transferred to the inner mitochondrial membrane to continue cardiolipin synthesis. Fourth, magnesium-dependent phosphatidate cytidylyltransferase catalyzes the conversion of PA into CDP-diacylglycerol. Fifth, CDP-diacylglycerol--glycerol-3-phosphate 3-phosphatidyltransferase synthesizes phosphatidylglycerophosphate (PGP). Sixth, phosphatidylglycerophosphatase and protein-tyrosine phosphatase dephosphorylates PGP to form phosphatidylglycerol (PG). Last, cardiolipin synthase catalyzes the synthesis of cardiolipin by transferring a phosphatidyl group from a second CDP-diacylglycerol to PG. It requires a divalent metal cation cofactor. Newly synthesized cardiolipins undergo remodeling, a process carried out by the enzyme tafazzin. A mutated tafazzin gene disrupts this post-synthetic remodeling and causes Barth syndrome (BTHS), an X-linked human disease (PMID: 16973164). BTHS patients seem to lack acyl specificity and consequently, many potential cardiolipin species can exist (PMID: 16226238).

## References
PMID 16678169, PMID 21173190, PMID 22409430, PMID 18238778, PMID 16460752, PMID 24549054, PMID 7772607, PMID 14702039, PMID 17974005